A KEGG organism pathway
Organism: Cetorhinus maximus (basking shark)
Projected from a reference pathway through KEGG orthologs, so not all of it need apply to this organism.
Only part of this genome's gene assignments is listed here.

[Reaction sequence 1 (genes listed for only part of it)]
(1) beta-D-Glucose 6-phosphate <=> D-Glucono-1,5-lactone 6-phosphate. Reaction R02736 or R10907.
(2) D-Glucono-1,5-lactone 6-phosphate <=> 6-Phospho-D-gluconate. Reaction R02035.
(3) 6-Phospho-D-gluconate <=> D-Ribulose 5-phosphate. 6-Phospho-D-gluconate + NADP+ <=> D-Ribulose 5-phosphate + CO2 + NADPH + H+ (R01528, EC 1.1.1.44). Catalysed by 6-phosphogluconate dehydrogenase: pgd (144690365). Alternatively: 6-Phospho-D-gluconate + NAD+ <=> D-Ribulose 5-phosphate + CO2 + NADH + H+ (R10221, EC 1.1.1.343). Catalysed by 6-phosphogluconate dehydrogenase: pgd.

[Further reactions]
* Propanoyl-CoA <=> (S)-Methylmalonyl-CoA. ATP + Propanoyl-CoA + HCO3- <=> ADP + Orthophosphate + (S)-Methylmalonyl-CoA (R01859, EC 6.4.1.3). Catalysed by propionyl-CoA carboxylase beta subunit: pccb (144693700).
* (R)-Methylmalonyl-CoA <=> Succinyl-CoA (R00833, EC 5.4.99.2). Catalysed by methylmalonyl-CoA mutase: mmut (144680718).
* Fumarate <=> (S)-Malate. (S)-Malate <=> Fumarate + H2O (R01082, EC 4.2.1.2). Catalysed by fumarate hydratase, class II: fh (144689835).
* Pyruvate <=> Oxaloacetate. ATP + Pyruvate + HCO3- <=> ADP + Orthophosphate + Oxaloacetate (R00344, EC 6.4.1.1). Catalysed by pyruvate carboxylase: LOC144670407 (144670407).
* Oxaloacetate <=> (S)-Malate. (S)-Malate + NAD+ <=> Oxaloacetate + NADH + H+ (R00342, EC 1.1.1.37). Catalysed by malate dehydrogenase: mdh2 (144684642).
* Isocitrate <=> cis-Aconitate. Isocitrate <=> cis-Aconitate + H2O (R01900, EC 4.2.1.3). Catalysed by aconitate hydratase: aco1 (144667847), aco2 (144669544).
* cis-Aconitate <=> Citrate. Citrate <=> cis-Aconitate + H2O (R01325, EC 4.2.1.3). Catalysed by aconitate hydratase: aco1, aco2.
* Citrate <=> Acetyl-CoA. ATP + Citrate + CoA <=> ADP + Orthophosphate + Acetyl-CoA + Oxaloacetate (R00352, EC 2.3.3.8). Catalysed by ATP citrate (pro-S)-lyase: LOC144667894 (144667894).
* 2-Oxoglutarate <=> L-Glutamate. L-Glutamate + NADP+ + H2O <=> 2-Oxoglutarate + Ammonia + NADPH + H+ (R00248, EC 1.4.1.3). Catalysed by glutamate dehydrogenase (NAD(P)+): LOC144668528 (144668528).
* D-Glyceraldehyde 3-phosphate + Glycerone phosphate <=> D-Fructose 1,6-bisphosphate. D-Fructose 1,6-bisphosphate <=> Glycerone phosphate + D-Glyceraldehyde 3-phosphate (R01068, EC 4.1.2.13). Catalysed by fructose-bisphosphate aldolase, class I: aldocb (144684489).
* D-Erythrose 4-phosphate + Glycerone phosphate <=> Sedoheptulose 1,7-bisphosphate. Sedoheptulose 1,7-bisphosphate <=> Glycerone phosphate + D-Erythrose 4-phosphate (R01829, EC 4.1.2.13). Catalysed by fructose-bisphosphate aldolase, class I: aldocb.
* Hydroxypyruvate <=> D-Glycerate. D-Glycerate + NAD+ <=> Hydroxypyruvate + NADH + H+ (R01388, EC 1.1.1.81). Catalysed by glyoxylate/hydroxypyruvate reductase: LOC144697987 (144697987).
* Oxaloacetate <=> L-Aspartate. L-Aspartate + 2-Oxoglutarate <=> Oxaloacetate + L-Glutamate (R00355, EC 2.6.1.1). Catalysed by aspartate aminotransferase, mitochondrial: LOC144673294 (144673294).
* Acetate <=> Acetyl-CoA. ATP + Acetate + CoA <=> AMP + Diphosphate + Acetyl-CoA (R00235, EC 6.2.1.1). Catalysed by acetyl-CoA synthetase: acss2 (144688493).
* (2R)-3-Sulfolactate <=> 3-Sulfopyruvate. (2R)-3-Sulfolactate + NAD+ <=> 3-Sulfopyruvate + NADH + H+ (R07136, EC 1.1.1.37). Catalysed by malate dehydrogenase: mdh2.
* Glycolate <=> Glyoxylate. Glycolate + NADP+ <=> Glyoxylate + NADPH + H+ (R00465, EC 1.1.1.79). Catalysed by glyoxylate/hydroxypyruvate reductase: LOC144697987.
* Succinate <=> Succinyl-CoA. ITP + Succinate + CoA <=> IDP + Orthophosphate + Succinyl-CoA (R00727, EC 6.2.1.4). Catalysed by succinyl-CoA synthetase alpha subunit: suclg1 (144687884); succinyl-CoA synthetase beta subunit: suclg2 (144681744), LOC144683821 (144683821), LOC144691408 (144691408).
* Pyruvate <=> Phosphoenolpyruvate. ATP + Pyruvate <=> ADP + Phosphoenolpyruvate (R00200, EC 2.7.1.40). Catalysed by pyruvate kinase: pkma (144669955).
* Pyruvate <=> Acetyl-CoA. Pyruvate + CoA + NAD+ <=> Acetyl-CoA + CO2 + NADH + H+ (R00209, EC 1.2.1.104). Catalysed by pyruvate dehydrogenase E1 component subunit beta: pdhb (144681716); dihydrolipoyl dehydrogenase: dld (144676569).
* L-Glutamate <=> 2-Oxoglutarate. L-Glutamate + NAD+ + H2O <=> 2-Oxoglutarate + Ammonia + NADH + H+ (R00243, EC 1.4.1.3). Catalysed by glutamate dehydrogenase (NAD(P)+): LOC144668528.
* 2-Oxoglutarate <=> Succinyl-CoA. 2-Oxoglutarate + CoA + NAD+ <=> Succinyl-CoA + CO2 + NADH + H+ (R08549, EC 1.2.1.105). Catalysed by 2-oxoglutarate dehydrogenase E1 component: LOC144694964 (144694964); dihydrolipoyl dehydrogenase: dld.
* L-Glutamate <=> 4-Aminobutanoate. L-Glutamate <=> 4-Aminobutanoate + CO2 (R00261, EC 4.1.1.15). Catalysed by glutamate decarboxylase: gad1b (144686658).
* Isocitrate <=> 2-Oxoglutarate. Isocitrate + NAD+ <=> 2-Oxoglutarate + CO2 + NADH + H+ (R00709, EC 1.1.1.41). Catalysed by isocitrate dehydrogenase (NAD+): idh3a (144670095).
* 2-Phospho-D-glycerate <=> 3-Phospho-D-glycerate (R01518, EC 5.4.2.11). Catalysed by 2,3-bisphosphoglycerate-dependent phosphoglycerate mutase: pgam1b (144694525), LOC144694950 (144694950); bisphosphoglycerate/phosphoglycerate mutase: bpgm (144687070).
* 5-Methyltetrahydrofolate <=> 5,10-Methylenetetrahydrofolate. 5-Methyltetrahydrofolate + NADP+ <=> 5,10-Methylenetetrahydrofolate + NADPH + H+ (R01224, EC 1.5.1.53). Catalysed by methylenetetrahydrofolate reductase (NADPH): mthfr (144690460).
* UDP-glucose <=> UDP-glucuronate. UDP-glucose + H2O + 2 NAD+ <=> UDP-glucuronate + 2 NADH + 2 H+ (R00286, EC 1.1.1.22). Catalysed by UDPglucose 6-dehydrogenase: ugdh (144683446), LOC144686042 (144686042).
* Ethanol <=> Acetaldehyde. Ethanol + NADP+ <=> Acetaldehyde + NADPH + H+ (R00746, EC 1.1.1.2). Catalysed by alcohol dehydrogenase (NADP+): akr1a1b (144692327).
* D-Fructose 1-phosphate <=> Glycerone phosphate. D-Fructose 1-phosphate <=> Glycerone phosphate + D-Glyceraldehyde (R02568, EC 4.1.2.13). Catalysed by fructose-bisphosphate aldolase, class I: aldocb.
* beta-D-Glucose <=> beta-D-Glucose 6-phosphate. ATP + beta-D-Glucose <=> ADP + beta-D-Glucose 6-phosphate (R01600, EC 2.7.1.1). Catalysed by hexokinase: LOC144694979 (144694979), hk1 (144694989).
* alpha-D-Glucose <=> alpha-D-Glucose 6-phosphate. ATP + alpha-D-Glucose <=> ADP + alpha-D-Glucose 6-phosphate (R01786, EC 2.7.1.1). Catalysed by hexokinase: LOC144694979, hk1.
* D-Glucose 1-phosphate <=> alpha-D-Glucose 6-phosphate (R00959, EC 5.4.2.2). Catalysed by phosphoglucomutase: pgm1 (144692447).
* 6-Hydroxyhexanoic acid <=> Adipate semialdehyde. 6-Hydroxyhexanoic acid + NADP+ <=> Adipate semialdehyde + NADPH + H+ (R05231, EC 1.1.1.2). Catalysed by alcohol dehydrogenase (NADP+): akr1a1b.

Name of this pathway: Microbial metabolism in diverse environments - Cetorhinus maximus (basking shark)
KEGG pathway cmam01120
Class: Pathway map
